iCN718 strain model 470.1865: Arginine and proline metabolism
Organism: Acinetobacter baumannii strain 470.1865
18 reactions and 13 genes.

1. Arginine succinyltransferase, EC 2.3.1.109
   L-Arginine + Succinyl-CoA → CoA + H+ + N2-Succinyl-L-arginine  (cytosol)
   Genes: ABAYE0353

2. Succinylarginine dihydrolase, EC 3.5.3.23
   2 H2O + 2 H+ + N2-Succinyl-L-arginine → CO2 + 2 Ammonium + N2-Succinyl-L-ornithine  (cytosol)
   Genes: ABAYE0355

3. Succinylornithine transaminase, EC 2.6.1.81
   2-Oxoglutarate + N2-Succinyl-L-ornithine → L-Glutamate + N2-Succinyl-L-glutamate 5-semialdehyde  (cytosol)
   Genes: ABAYE0352

4. P5CCD
   L-Glutamate + H+ + NADH → L-Glutamate 5-semialdehyde + NAD+ + Phosphate  (cytosol)
   Genes: putA [ABAYE2108]

5. Succinylglutamic semialdehyde dehydrogenase, EC 1.2.1.71
   H2O + NAD+ + N2-Succinyl-L-glutamate 5-semialdehyde → 2 H+ + NADH + N2-Succinyl-L-glutamate  (cytosol)
   Genes: ABAYE0354

6. Succinylglutamate desuccinylase, EC 3.5.1.96
   H2O + N2-Succinyl-L-glutamate → L-Glutamate + Succinate  (cytosol)
   Genes: ABAYE0356

7. Arginyl-tRNA synthetase, EC 6.1.1.19
   L-Arginine + ATP C10H12N5O13P3 + TRNA(Arg) ⇌ AMP C10H12N5O7P + L-Arginyl-tRNA(Arg) + Diphosphate  (cytosol)
   Genes: ABAYE3732

8. Proline dehydrogenase, EC 1.5.-.-, 1.5.99.8
   FAD + L-Proline → 1-Pyrroline-5-carboxylate + FADH2 + H+  (cytosol)
   Genes: putA [ABAYE2108]

9. 1-pyrroline-5-carboxylate dehydrogenase, EC 1.2.1.88, 1.5.1.12
   1-Pyrroline-5-carboxylate + 2 H2O + NAD+ → L-Glutamate + H+ + NADH  (cytosol)
   Genes: putA [ABAYE2108]

10. Prolyl-tRNA synthetase, EC 6.1.1.15
   ATP C10H12N5O13P3 + L-Proline + TRNA(Pro) → AMP C10H12N5O7P + Diphosphate + L-Prolyl-tRNA(Pro)  (cytosol)
   Genes: ABAYE0663

11. L-1-pyrroline-3-hydroxy-5-carboxylate dehydrogenase, EC 1.2.1.88, 1.5.1, 1.5.1.12
   L 1 Pyrroline 3 hydroxy 5 carboxylate C5H6NO3 + 2 H2O + NAD+ → L erythro 4 Hydroxyglutamate C5H8NO5 + H+ + NADH  (cytosol)
   Genes: putA [ABAYE2108]

12. L erythro 4 Hydroxyglutamate2 oxoglutarate aminotransferase, EC 2.6.1.23
   2-Oxoglutarate + L erythro 4 Hydroxyglutamate C5H8NO5 → 4 Hydroxy 2 oxoglutarate C5H4O6 + L-Glutamate  (cytosol)
   Genes: ABAYE0951

13. P5CDEG
   L erythro 4 Hydroxyglutamate C5H8NO5 + NAD+ ⇌ L 4 Hydroxyglutamate semialdehyde + NADH  (cytosol)
   Genes: putA [ABAYE2108]

14. PY5CCR
   L 1 Pyrroline 3 hydroxy 5 carboxylate C5H6NO3 + NADH → Trans 4 Hydroxy L proline + NAD+  (cytosol)
   Genes: ABAYE2533 or ABAYE3151

15. PY5CCR2
   L 1 Pyrroline 3 hydroxy 5 carboxylate C5H6NO3 + NADPH → Trans 4 Hydroxy L proline + NADP+  (cytosol)
   Genes: ABAYE2533 or ABAYE3151

16. PY5CDHE
   L 1 Pyrroline 3 hydroxy 5 carboxylate C5H6NO3 + 2 H2O + NADP+ → L erythro 4 Hydroxyglutamate C5H8NO5 + H+ + NADPH  (cytosol)
   Genes: putA [ABAYE2108]

17. CADH
   Creatinine + H2O ⇌ Sarcosine + Urea CH4N2O  (cytosol)
   Genes: p3ABAYE0029

18. PROR
   L-Proline ⇌ D-Proline  (cytosol)
   Genes: ABAYE2385

Genes: ABAYE0353, ABAYE3732, putA, ABAYE0663, ABAYE0951, ABAYE0354, ABAYE0352, ABAYE0356, ABAYE0355, ABAYE2533, ABAYE3151, p3ABAYE0029, ABAYE2385